One subsystem of NP_bin_63_pep (JianfengLiu1/Biohydrogen_GEMs_iMeta), a genome-scale metabolic model of an organism or community that the file does not name: 3 reactions and 1 gene.
The model file names no subsystems; reactions are grouped by the subsystem or pathway that their identifiers have in BiGG, VMH, KEGG or MetaCyc, so a group may be only a fragment of its pathway.

1. Formate-tetrahydrofolate ligase, EC 6.3.4.3
   ATP + Formate + 5,6,7,8-Tetrahydrofolate -> 10-Formyltetrahydrofolate + ADP + Phosphate  (cytosol)

2. Aminomethyltransferase, EC 2.1.2.10
   5-Formyltetrahydrofolate + H+ -> H2O + 5,10-Methenyltetrahydrofolate  (cytosol)

3. Tetrahydrofolate aminomethyltransferase, EC 2.1.2.10
   H2O + 5,10-Methenyltetrahydrofolate -> 5-Formyltetrahydrofolate + H+  (cytosol)
   Genes: NP_bin_63_GM001192

Subsystem: Folate Metabolism